phenylacetate degradation I (aerobic) in an organism or community that the file does not name
Subsystem of Cecum.out.p_ctg.gfa.seq.fa.len.linear.fa.bin.852 (ParkinsonLab/ChickenGIT_modeling), a genome-scale metabolic model of an organism or community that the file does not name. It holds 31 reactions and 2 genes.

1. Succinyl-CoA:acetyl-CoA C-acyltransferase (rxn00598_c0), EC 2.3.1.9, 2.3.1.16
   CoA + 3-Oxoadipyl-CoA => Acetyl-CoA + Succinyl-CoA  (cytosol)

2. (S)-3-Hydroxybutanoyl-CoA:NAD+ oxidoreductase (rxn01451_c0), EC 1.1.1.35
   NAD + (S)-3-Hydroxybutyryl-CoA <=> H+ + NADH + Acetoacetyl-CoA  (cytosol)
   Genes: sequence_3_73706_74539

3. 3-Hydroxypropionyl-CoA hydro-lyase (rxn02181_c0), EC 4.2.1.116
   3-Hydroxypropanoyl-CoA <=> H2O + Acrylyl-CoA  (cytosol)

4. (S)-3-Hydroxydodecanoyl-CoA hydro-lyase (rxn02911_c0), EC 4.2.1.74
   (S)-3-Hydroxydodecanoyl-CoA <=> H2O + (2E)-Dodecenoyl-CoA  (cytosol)
   Genes: sequence_3_72547_73290

5. (S)-3-Hydroxyhexadecanoyl-CoA:NAD+ oxidoreductase (rxn03239_c0), EC 1.1.1.35
   NAD + (S)-3-Hydroxyhexadecanoyl-CoA <=> H+ + NADH + 3-Oxopalmitoyl-CoA  (cytosol)
   Genes: sequence_3_73706_74539

6. (S)-3-Hydroxyhexadecanoyl-CoA hydro-lyase (rxn03240_c0), EC 4.2.1.74
   (S)-3-Hydroxyhexadecanoyl-CoA <=> H2O + (2E)-Hexadecenoyl-CoA  (cytosol)
   Genes: sequence_3_72547_73290

7. (S)-3-Hydroxydodecanoyl-CoA:NAD+ oxidoreductase (rxn03242_c0), EC 1.1.1.35
   NAD + (S)-3-Hydroxydodecanoyl-CoA <=> H+ + NADH + 3-Oxododecanoyl-CoA  (cytosol)
   Genes: sequence_3_73706_74539

8. (S)-Hydroxydecanoyl-CoA:NAD+ oxidoreductase (rxn03244_c0), EC 1.1.1.35
   NAD + (S)-Hydroxydecanoyl-CoA <=> H+ + NADH + 3-Oxodecanoyl-CoA  (cytosol)
   Genes: sequence_3_73706_74539

9. (S)-Hydroxydecanoyl-CoA hydro-lyase (rxn03245_c0), EC 4.2.1.74
   (S)-Hydroxydecanoyl-CoA <=> H2O + (2E)-Decenoyl-CoA  (cytosol)
   Genes: sequence_3_72547_73290

10. (S)-Hydroxyoctanoyl-CoA:NAD+ oxidoreductase (rxn03246_c0), EC 1.1.1.35
   NAD + (S)-Hydroxyoctanoyl-CoA <=> H+ + NADH + 3-Oxooctanoyl-CoA  (cytosol)
   Genes: sequence_3_73706_74539

11. (S)-Hydroxyoctanoyl-CoA hydro-lyase (rxn03247_c0), EC 4.2.1.74
   (S)-Hydroxyoctanoyl-CoA <=> H2O + (2E)-Octenoyl-CoA  (cytosol)
   Genes: sequence_3_72547_73290

12. (S)-Hydroxyhexanoyl-CoA:NAD+ oxidoreductase (rxn03249_c0), EC 1.1.1.35
   NAD + (S)-Hydroxyhexanoyl-CoA <=> H+ + NADH + 3-Oxohexanoyl-CoA  (cytosol)
   Genes: sequence_3_73706_74539

13. (S)-Hydroxyhexanoyl-CoA hydro-lyase (rxn03250_c0), EC 4.2.1.74
   (S)-Hydroxyhexanoyl-CoA <=> H2O + (2E)-Hexenoyl-CoA  (cytosol)
   Genes: sequence_3_72547_73290

14. 3alpha,7alpha,24-trihydroxy-5beta-cholestanoyl-CoA:NAD+ oxidoreductase (rxn03287_c0), EC 1.1.1.35
   NAD + 3alpha,7alpha,24-Trihydroxy-5beta-cholestanoyl-CoA <=> H+ + NADH + 3alpha,7alpha-Dihydroxy-5beta-24-oxocholestanoyl-CoA  (cytosol)
   Genes: sequence_3_73706_74539

15. 3alpha,7alpha,12alpha,24-tetrahydroxy-5beta-cholestanoyl-CoA:NAD+ oxidoreductase (rxn03289_c0), EC 1.1.1.35
   NAD + 3alpha,7alpha,12alpha,24-Tetrahydroxy-5beta-cholestanoyl-CoA <=> H+ + NADH + 3alpha,7alpha,12alpha-Trihydroxy-5beta-24-oxocholestanoyl-CoA  (cytosol)
   Genes: sequence_3_73706_74539

16. 3alpha,7alpha,12alpha,24-tetrahydroxy-5beta-cholestanoyl-CoA:NAD+ oxidoreductase (rxn15495_c0), EC 1.1.1.35
   NAD + (24R,25R)-3alpha,7alpha,12alpha,24-Tetrahydroxy-5beta-cholestan-26- oyl-CoA <=> H+ + NADH + 3alpha,7alpha,12alpha-Trihydroxy-5beta-24-oxocholestanoyl-CoA  (cytosol)
   Genes: sequence_3_73706_74539

17. (3S)-3-Hydroxyacyl-CoA:NAD+ oxidoreductase (rxn03860_c0), EC 1.1.1.35
   NAD + (Hydroxymethylphenyl)succinyl-CoA <=> H+ + NADH + Benzoylsuccinyl-CoA  (cytosol)
   Genes: sequence_3_73706_74539

18. (S)-3-hydroxyacyl-CoA:NAD+ oxidoreductase (rxn04750_c0), EC 1.1.1.35
   H+ + NADH + 3-Oxoadipyl-CoA => NAD + (3S)-3-Hydroxyadipyl-CoA  (cytosol)
   Genes: sequence_3_73706_74539

19. (3S)-3-Hydroxyacyl-CoA:NAD+ oxidoreductase (rxn06037_c0), EC 1.1.1.35
   NAD + (S)-3-Hydroxyacyl-CoA <=> H+ + NADH + 3-Oxoacyl-CoA  (cytosol)
   Genes: sequence_3_73706_74539

20. (3S)-3-Hydroxyacyl-CoA hydro-lyase (rxn06216_c0), EC 4.2.1.74
   (S)-3-Hydroxyacyl-CoA <=> H2O + trans-2-Enoyl-CoA  (cytosol)
   Genes: sequence_3_72547_73290

21. (S)-3-Hydroxytetradecanoyl-CoA:NAD+ oxidoreductase (rxn06777_c0), EC 1.1.1.35
   H+ + NADH + 3-Oxotetradecanoyl-CoA => NAD + (S)-3-Hydroxytetradecanoyl-CoA  (cytosol)
   Genes: sequence_3_73706_74539

22. (S)-3-Hydroxytetradecanoyl-CoA hydro-lyase (rxn03241_c0), EC 4.2.1.74
   (S)-3-Hydroxytetradecanoyl-CoA <=> H2O + (2E)-Tetradecenoyl-CoA  (cytosol)
   Genes: sequence_3_72547_73290

23. rxn07679 (rxn07679_c0), EC 4.2.1.74
   3-Hydroxy-OPC8-CoA <=> H2O + trans-2-Enoyl-OPC8-CoA  (cytosol)
   Genes: sequence_3_72547_73290

24. rxn07680 (rxn07680_c0), EC 1.1.1.35
   NAD + 3-Hydroxy-OPC8-CoA <=> H+ + NADH + 3-Oxo-OPC8-CoA  (cytosol)
   Genes: sequence_3_73706_74539

25. rxn07683 (rxn07683_c0), EC 4.2.1.74
   3-Hydroxy-OPC6-CoA <=> H2O + trans-2-Enoyl-OPC6-CoA  (cytosol)
   Genes: sequence_3_72547_73290

26. rxn07684 (rxn07684_c0), EC 1.1.1.35
   NAD + 3-Hydroxy-OPC6-CoA <=> H+ + NADH + 3-Oxo-OPC6-CoA  (cytosol)
   Genes: sequence_3_73706_74539

27. rxn07687 (rxn07687_c0), EC 4.2.1.74
   3-Hydroxy-OPC4-CoA <=> H2O + trans-2-Enoyl-OPC4-CoA  (cytosol)
   Genes: sequence_3_72547_73290

28. rxn07688 (rxn07688_c0), EC 1.1.1.35
   NAD + 3-Hydroxy-OPC4-CoA <=> H+ + NADH + 3-Oxo-OPC4-CoA  (cytosol)
   Genes: sequence_3_73706_74539

29. 3-hydroxy-5-methylhex-4-enoyl-CoA:NAD+ oxidoreductase (rxn07883_c0), EC 1.1.1.35
   NAD + 3-Hydroxy-5-methylhex-4-enoyl-CoA <=> H+ + NADH + 5-Methyl-3-oxo-4-hexenoyl-CoA  (cytosol)
   Genes: sequence_3_73706_74539

30. 3-hydroxyacyl-CoA dehydrogenase (3-oxooctadecanoyl-CoA) (rxn08700_c0), EC 1.1.1.35
   NAD + (S)-3-Hydroxyoctadecanoyl-CoA => H+ + NADH + 3-Oxostearoyl-CoA  (cytosol)
   Genes: sequence_3_73706_74539

31. 3-Hydroxy-2-methylpropanoate:NAD+ oxidoreductase (rxn15510_c0), EC 1.1.1.35
   NAD + (2R)-3-hydroxy-2-methylpropanoate <=> H+ + NADH + (2S)-2-methyl-3-oxopropanoate  (cytosol)
   Genes: sequence_3_73706_74539